De Novo Triacylglycerol Biosynthesis TG(20:1(11Z)/20:2(11Z,14Z)/20:3(5Z,8Z,11Z)) (SMP0076352, PW077368)

Organism: Bos taurus
Category: Metabolite Pathway / Metabolic
Propagated by homology from SMP0034452

Description:
A triglyceride (TG, triacylglycerol, TAG, or triacylglyceride) is an ester derived from glycerol and three fatty acids. Triglycerides are the main constituents of body fat in humans and other animals, as well as vegetable fat. They are also present in the blood to enable the bidirectional transference of adipose fat and blood glucose from the liver, and are a major component of human skin oils (Wikipedia). De novo biosynthesis of triglycerides is also known as the phosphatidic acid pathway, and it is mainly associated with the liver and adipose tissue. All membrane-localized enzymes are coloured dark green in the image. First, dihydroxyacetone phosphate (or glycerone phosphate) from glycolysis is used by the cytosolic enzyme glycerol-3-phosphate dehydrogenase [NAD(+)] to synthesize sn-glycerol 3-phosphate. Second, the mitochondrial outer membrane enzyme glycerol-3-phosphate acyltransferase esterifies an acyl-group to the sn-1 position of sn-glycerol 3-phosphate to form 1-acyl-sn-glycerol 3-phosphate (lysophosphatidic acid or LPA). The next three steps are localized to the endoplasmic reticulum membrane. The enzyme 1-acyl-sn-glycerol-3-phosphate acyltransferase converts LPA into phosphatidic acid (1,2-diacyl-sn-glycerol 3-phosphate) by esterifying an acyl-group to the sn-2 position of the glycerol backbone. Next, magnesium-dependent phosphatidate phosphatase catalyzes the conversion of phosphatidic acid into diacylglycerol. Last, the enzyme diacylglycerol O-acyltransferase synthesizes triacylglycerol from diacylglycerol and a fatty acyl-CoA.

Reactions and transport:
1. NADH + Dihydroxyacetone phosphate + Hydrogen Ion => NAD + Glycerol 3-phosphate; catalysed by Glycerol-3-phosphate dehydrogenase [NAD(+)], cytoplasmic (GPD1)
2. Gondoyl-CoA + Glycerol 3-phosphate => Coenzyme A + LPA(20:1(11Z)/0:0); catalysed by Dihydroxyacetone phosphate acyltransferase (GNPAT)
3. Transport: LPA(20:1(11Z)/0:0) [Mitochondrial Outer Membrane] => LPA(20:1(11Z)/0:0) [Endoplasmic Reticulum Membrane]
4. LPA(20:1(11Z)/0:0) + Eicosadienoyl-CoA => Coenzyme A + PA(20:1(11Z)/20:2(11Z,14Z)); catalysed by 1-acyl-sn-glycerol-3-phosphate acyltransferase alpha (AGPAT1)
5. Water + PA(20:1(11Z)/20:2(11Z,14Z)) => DG(20:1(11Z)/20:2(11Z,14Z)/0:0) + Phosphate; catalysed by Lipin 1 (LPIN1)
6. DG(20:1(11Z)/20:2(11Z,14Z)/0:0) + Meadoyl-CoA => Coenzyme A + TG(20:1(11Z)/20:2(11Z,14Z)/20:3(5Z,8Z,11Z)); catalysed by Diacylglycerol O-acyltransferase 1 (DGAT1)

Linked pathways:
Glycolysis via Dihydroxyacetone phosphate

Proteins:
Glycerol-3-phosphate dehydrogenase [NAD(+)], cytoplasmic (GPD1, Q5EA88); Dihydroxyacetone phosphate acyltransferase (GNPAT, A4IF87); Lipin 1 (LPIN1, E1BPE8); Diacylglycerol O-acyltransferase 1 (DGAT1, Q8MK44); 1-acyl-sn-glycerol-3-phosphate acyltransferase alpha (AGPAT1, Q95JH2)

Metabolites:
Coenzyme A; DG(20:1(11Z)/20:2(11Z,14Z)/0:0); Dihydroxyacetone phosphate; Eicosadienoyl-CoA; Glycerol 3-phosphate; Gondoyl-CoA; Hydrogen Ion; LPA(20:1(11Z)/0:0); Meadoyl-CoA; NAD; NADH; PA(20:1(11Z)/20:2(11Z,14Z)); Phosphate; TG(20:1(11Z)/20:2(11Z,14Z)/20:3(5Z,8Z,11Z)); Water

References:
PMID 8944226, PMID 16305752, PMID 11860120, PMID 19393038, PMID 11827942, PMID 12077321